Chloroalkane and chloroalkene degradation in Anaerostipes caccae
Subsystem of 105841.48 (emmamglass/ProbioticsAndWomensHealth), a genome-scale metabolic model of Anaerostipes caccae. It holds 4 reactions and 6 genes.
The model file names no subsystems; reactions are grouped by the subsystem or pathway that their identifiers have in BiGG, VMH, KEGG or MetaCyc, so a group may be only a fragment of its pathway.
Gene identifiers with a prefix, such as acac:EYQ97_05440, appear to be sequence matches in KEGG and can belong to other species.

1. cis-3-Chloro-2-propene-1-ol:NAD+ oxidoreductase, EC 1.1.1.1
   cis-3-Chloro-2-propene-1-ol + NAD ⇌ cis-3-Chloroallyl aldehyde + NADH + H+  (cytosol)
   Genes: acac:EYQ97_05440 or acac:EYQ97_13520 or vsc:VSVS12_03338 or ock:EXM22_12425

2. rxn06890, EC 1.2.1.3
   H2O + cis-3-Chloroallyl aldehyde → cis-3-Chloroacrylic acid + 3 H+  (cytosol)
   Genes: acac:EYQ97_08690

3. Chloroacetaldehyde:NAD+ oxidoreductase, EC 1.2.1.-, 1.2.1.3
   2-Chloroethanal + H2O + NAD ⇌ Chloroacetic acid + NADH + 2 H+  (cytosol)
   Genes: acac:EYQ97_08690

4. Reduced Ferredoxin:Acetylene Oxidoreductase (Atp-Hydrolysing), EC 1.18.6.1
   Ethyne + H2O + ATP + H+ + Reducedferredoxin ⇌ Ethylene + ADP + Phosphate + Oxidizedferredoxin  (cytosol)
   Genes: gsn:YC6258_01910